One subsystem of Path2Models BMID000000142616, a genome-scale metabolic model of Saccharothrix espanaensis (strain ATCC 51144 / DSM 44229 / JCM 9112 / NBRC 15066 / NRRL 15764): 27 reactions and 56 genes.
The model assigns no subsystems; reactions are grouped by the KEGG pathway of their KEGG reaction, so a group may be only a fragment of its pathway. Arrows are two-way because the pipeline did not curate directions.

- D-fructofuranose 1,6-bisphosphate(4-) <-> D-glyceraldehyde 3-phosphate + glycerone phosphate in the intracellular. D-fructose-1,6-bisphosphate D-glyceraldehyde-3-phosphate-lyase (glycerone-phosphate-forming) (EC 4.1.2.13), encoded by BN6_21360 or BN6_63900 or BN6_83010. KEGG R01068, R01070.
- H(+) + ADP + glycerone phosphate <-> ATP + glycerone in the intracellular. ATP:glycerone phosphotransferase (EC 2.7.1.29), encoded by BN6_73230 or BN6_73240. KEGG R01011.
- H(+) + D-fructofuranose 1,6-bisphosphate(4-) + ADP <-> ATP + beta-D-fructofuranose 6-phosphate(2-) in the intracellular. ATP:D-fructose-6-phosphate 1-phosphotransferase (EC 2.7.1.11), encoded by BN6_16470 or BN6_08090. KEGG R00756, R04779.
- H2O + D-fructofuranose 1,6-bisphosphate(4-) <-> beta-D-fructofuranose 6-phosphate(2-) + phosphate in the intracellular. D-Fructose-1,6-bisphosphate 1-phosphohydrolase (EC 3.1.3.11), encoded by BN6_08090 or BN6_16470. KEGG R00762, R04780.
- H(+) + NADH(2-) + oxaloacetate <-> NAD(+) + (S)-malate in the intracellular. (S)-malate:NAD+ oxidoreductase (EC 1.1.1.299, 1.1.1.37, 1.1.1.38), encoded by BN6_77990. KEGG R00342.
- H(+) + NADH(2-) + 3-phospho-hydroxypyruvate <-> 3-phospho-D-glycerate + NAD(+) in the intracellular. 3-Phospho-D-glycerate:NAD+ 2-oxidoreductase (EC 1.1.1.95), encoded by BN6_72020. KEGG R01513.
- 3-phospho-D-glycerate <-> 2-phospho-D-glycerate in the intracellular. 2-Phospho-D-glycerate 2,3-phosphomutase (EC 5.4.2.1, 5.4.2.4), encoded by BN6_01370 or BN6_09660 or BN6_14350 or BN6_51220 or BN6_75720 or BN6_81100 or BN6_83140. KEGG R01518.
- H2O + phosphoenolpyruvate <-> 2-phospho-D-glycerate in the intracellular. 2-phospho-D-glycerate hydro-lyase (phosphoenolpyruvate-forming) (EC 4.2.1.11), encoded by BN6_07360. KEGG R00658.
- H(+) + NADH(2-) + formaldehyde <-> methanol + NAD(+) in the intracellular. methanol:NAD+ oxidoreductase (EC 1.1.1.244), encoded by BN6_02600 or BN6_44880 or BN6_50910. KEGG R00605.
- hydrogen peroxide + formaldehyde <-> methanol + dioxygen in the intracellular. Methanol:oxygen oxidereductase (EC 1.1.3.13), encoded by BN6_02600 or BN6_44880 or BN6_50910. KEGG R00608.
- 2 H(+) + 2 ferrocytochrome c + formaldehyde <-> methanol + 2 ferricytochrome c in the intracellular. methanol:ferricytochrome-c oxidoreductase (EC 1.1.2.7), encoded by BN6_02600 or BN6_44880 or BN6_50910. KEGG R01146.
- 2-oxoglutarate + O-phospho-L-serine <-> 3-phospho-hydroxypyruvate + L-glutamate in the intracellular. 3-Phosphoserine:2-oxoglutarate aminotransferase (EC 2.6.1.52), encoded by BN6_05490. KEGG R04173.
- H(+) + F420-0(2-) + GTP + L-glutamate <-> H(+) + coenzyme F420-1(3-) + GDP(2-) + phosphate in the intracellular. L-glutamate:coenzyme F420-0 ligase (GDP-forming) (EC 6.3.2.31), encoded by BN6_76250. KEGG R09399.
- H(+) + coenzyme F420-1(3-) + GTP + L-glutamate <-> H(+) + GDP(2-) + coenzyme gamma-F420-2(4-) + phosphate in the intracellular. L-glutamate:coenzyme F420-1 ligase (GDP-forming) (EC 6.3.2.34), encoded by BN6_76250. KEGG R09400.
- H2O + O-phospho-L-serine <-> L-serine + phosphate in the intracellular. O-phospho-L-serine phosphohydrolase (EC 3.1.3.2, 3.1.3.26, 3.1.3.3, 3.1.3.8), encoded by BN6_11480. KEGG R00582.
- (6R)-5,10-methylenetetrahydrofolate + H2O + glycine <-> L-serine + (6S)-5,6,7,8-tetrahydrofolate in the intracellular. 5,10-Methylenetetrahydrofolate:glycine hydroxymethyltransferase (EC 2.1.2.1), encoded by BN6_42450 or BN6_60040 or BN6_67850 or BN6_67860. KEGG R00945.
- H2O + glycine + 5,10-methylenetetrahydromethanopterin(3-) <-> L-serine + 5,6,7,8-tetrahydromethanopterin(3-) in the intracellular. 5,10-methylenetetrahydromethanopterin:glycine hydroxymethyltransferase (EC 2.1.2.-, 2.1.2.1), encoded by BN6_42450 or BN6_60040 or BN6_67850. KEGG R09099.
- H(+) + acetyl-CoA(4-) + 5,6,7,8-tetrahydromethanopterin(3-) <-> CoA + 5-methyl-5,6,7,8-tetrahydromethanopterin + carbon monoxide(1+) in the intracellular. carbon monoxide dehydrogenase/acetyl-CoA synthase (CODH/ACS) (EC 1.2.7.4, 1.2.99.2, 2.1.1.245, 2.3.1.-, 2.3.1.169), encoded by BN6_04870 or BN6_04890 or BN6_30010 or BN6_44840 or BN6_44850. KEGG R09096.
- L-serine + glyoxylate <-> glycine + 3-hydroxypyruvate in the intracellular. L-Serine:glyoxylate aminotransferase (EC 2.6.1.45), encoded by BN6_42450 or BN6_60040 or BN6_67850. KEGG R00588.
- acetyl phosphate(2-) + ADP <-> acetate + ATP in the intracellular. ATP:acetate phosphotransferase (EC 2.7.2.1, 2.7.2.15), encoded by BN6_38060 or BN6_45490. KEGG R00315.
- diphosphate(3-) + AMP + acetyl-CoA(4-) <-> CoA + acetate + ATP in the intracellular. Acetate:CoA ligase (AMP-forming) (EC 6.2.1.1), encoded by BN6_03060 or BN6_32730. KEGG R00235.
- (2R)-2-O-phosphonato-3-sulfonatolactate(4-) + H2O <-> (R)-3-sulfolactate + phosphate in the intracellular. (R)-2-phospho-3-sulfolactate phosphohydrolase (EC 3.1.3.71), encoded by BN6_13470. KEGG R05789.
- H(+) + GMP(3-) + F420-0(2-) <-> 7,8-didemethyl-8-hydroxy-5-deazariboflavin + L-lactyl-2-diphospho-5'-guanosine in the intracellular. (2S)-lactyl-2-diphospho-5'-guanosine:7,8-didemethyl-8-hydroxy-5-deazariboflavin lactylphosphotransferase (EC 2.7.8.28), encoded by BN6_76240. KEGG R09398.
- H(+) + (2S)-2-phospholactate + GTP <-> diphosphate(3-) + L-lactyl-2-diphospho-5'-guanosine in the intracellular. GTP:2-phospho-L-lactate guanylyltransferase (EC 2.7.7.68), encoded by BN6_71830. KEGG R09397.
- H(+) + oxaloacetate + phosphate <-> CO(2) + H2O + phosphoenolpyruvate in the intracellular. phosphate:oxaloacetate carboxy-lyase (adding phosphate;phosphoenolpyruvate-forming) (EC 4.1.1.31), encoded by BN6_84020. KEGG R00345.
- H(+) + CO(2) + reduced ferredoxin + acetyl-CoA(4-) <-> CoA + oxidized ferredoxin + pyruvate in the intracellular. pyruvate:ferredoxin 2-oxidoreductase (CoA-acetylating) (EC 1.2.7.-, 1.2.7.1), encoded by BN6_15630 or BN6_15830 or BN6_15990 or BN6_39150 or BN6_39160 or BN6_60560 or BN6_60570 or BN6_60580 or BN6_73620 or BN6_76870 or BN6_83800 or BN6_83810 or BN6_83820. KEGG R01196.
- H2O + pyruvate + ATP <-> 2 H(+) + AMP + phosphoenolpyruvate + phosphate in the intracellular. ATP:pyruvate,water phosphotransferase (EC 2.7.9.2), encoded by BN6_41670 or BN6_51210 or BN6_68220. KEGG R00199.

Subsystem: Methane metabolism